Organism: Saccharomyces cerevisiae S288C
Source: YMDB

Reactions of these enzymes among the pathway's metabolites
1. PA(16:0/18:0) + Hydrogen Ion + Cytidine triphosphate => Pyrophosphate + CDP-DG(16:0/18:0); enzyme: Phosphatidate cytidylyltransferase (CDS1), Phosphatidate cytidylyltransferase, mitochondrial (TAM41)
2. CDP-DG(16:0/18:0) + Glycerol 3-phosphate => PGP(16:0/18:0) + Hydrogen Ion + Cytidine monophosphate; enzyme: CDP-diacylglycerol--glycerol-3-phosphate 3-phosphatidyltransferase (PGS1)
3. PGP(16:0/18:0) + Water => Phosphate + PG(16:0/18:0); enzyme: Phosphatidylglycerophosphatase GEP4, mitochondrial (GEP4)
4. PG(16:0/18:0) + CDP-DG(18:0/18:1(11Z)) => Cytidine monophosphate + Hydrogen Ion + CL(16:0/18:0/18:0/18:1(11Z)); enzyme: Cardiolipin synthase (CRD1)
5. CL(16:0/18:0/18:0/18:1(11Z)) => 1-MLCL(0:0/16:0/18:0/18:0); enzyme: Cld1p (N1P9W4)
6. 2-MLCL(16:0/18:0/18:0/0:0) => CL(16:0/18:0/18:0/18:1(11Z)); enzyme: Taz1p (N1NWI7)

Proteins
Probable 1-acyl-sn-glycerol-3-phosphate acyltransferase (SLC1, YDL052C, P33333); Glycerol-3-phosphate O-acyltransferase 1 (GPT1, YBL011W, P32784); Glycerol-3-phosphate O-acyltransferase 2 (GPT2, YKR067W, P36148); Lysophospholipid acyltransferase (ALE1, YOR175C, Q08548); CDP-diacylglycerol--glycerol-3-phosphate 3-phosphatidyltransferase (PGS1, YCL004W, P25578); Phosphatidate cytidylyltransferase (CDS1, YBR029C, P38221); Cardiolipin synthase (CRD1, YDL142C, Q07560); Lipase 5 (TGL5, YOR081C, Q12043); Lipase 4 (TGL4, YKR089C, P36165); Phosphatidylglycerophosphatase GEP4, mitochondrial (GEP4, YHR100C, P38812); Taz1p (N1NWI7); Cld1p (N1P9W4); Mitochondrial distribution and morphology protein 35 (MDM35, YKL053C-A, O60200); Mitochondrial distribution and morphology protein 10 (MDM10, YAL010C, P18409); Maintenance of mitochondrial morphology protein 1 (MMM1, YLL006W, P41800); Mitochondrial distribution and morphology protein 34 (MDM34, YGL219C, P53083); Phosphatidate cytidylyltransferase, mitochondrial (TAM41, YGR046W, P53230); Protein UPS1, mitochondrial (UPS1, YLR193C, Q05776); Lysophosphatidic acid:oleoyl-CoA acyltransferase 1 (LOA1, YPR139C, Q06508); Mitochondrial distribution and morphology protein 12 (MDM12, YOL009C, Q92328)

Metabolites
Coenzyme A; Glycerol 3-phosphate; Pyrophosphate; LPA(16:0/0:0); Cytidine triphosphate; Palmityl-CoA; Dihydroxyacetone phosphate; Cytidine monophosphate; NADPH; NADP; hexadec-2-enoyl-CoA; palmitoyl-CoA; hydron; water; phosphate; PA(16:0/16:1(9Z)); CL(16:0/18:0/18:0/18:1(11Z)); 1-MLCL(0:0/16:0/18:0/18:0); 2-MLCL(16:0/18:0/18:0/0:0); CDP-DG(16:0/18:0); CDP-DG(18:0/18:1(11Z)); PA(16:0/18:0); PGP(16:0/18:0); PG(16:0/18:0); Glycerone phosphate

Pathway: Cardiolipin Biosynthesis CL(16:0/18:0/18:0/18:1(11Z)) (PW012586)